G_Folate biosynthesis in an organism or community that the file does not name
Subsystem of nies144 (asaldivar93/haematococcus_lacustris), a genome-scale metabolic model of an organism or community that the file does not name. It holds 8 reactions and 1 gene.

1. 4-amino-4-deoxychorismate pyruvate-lyase (ADCL), EC 4.1.3.38
   4-Amino-4-deoxychorismate => 4-Aminobenzoate + H+ + Pyruvate  (cytoplasm)
   Rhea 16201; MetaNetX MNXR95436

2. 2-Amino-4-hydroxy-6-hydroxymethyl-7,8-dihydropteridine:4-aminobenzoate 2-amino-4-hydroxydihydropteridine-6-methenyltransferase (DHPS)
   2-Amino-4-hydroxy-6-hydroxymethyl-7,8-dihydropteridine + 4-Aminobenzoate => Dihydropteroate + H2O  (cytoplasm)
   MetaNetX MNXR142732

3. 2-Amino-4-hydroxy-6-hydroxymethyl-7,8-dihydropteridine-diphosphate:4-aminobenzoate 2-amino-4-hydroxydihydropteridine-6-methenyltransferase (FOLD3), EC 2.5.1.15
   2-Amino-7,8-dihydro-4-hydroxy-6-(diphosphooxymethyl)pteridine + 4-Aminobenzoate => Dihydropteroate + H+ + Diphosphate  (cytoplasm)
   MetaNetX MNXR143108

4. Dihydroneopterin triphosphate pyrophosphatase (DNTPPA), EC 3.6.1.67
   2-Amino-4-hydroxy-6-(erythro-1,2,3-trihydroxypropyl)dihydropteridinetriphosphate + H2O => Dihydroneopterin phosphate + Diphosphate  (cytoplasm)
   Rhea 25302; MetaNetX MNXR97680

5. Dihydroneopterin monophosphate dephosphorylase (DNMPPA), EC 3.6.1, 3.6.1.-
   Dihydroneopterin phosphate + H2O => 2-Amino-4-hydroxy-6-(D-erythro-1,2,3-trihydroxypropyl)-7,8-dihydropteridine + Phosphate  (cytoplasm)
   Rhea 25306; MetaNetX MNXR126238

6. 2-Amino-4-hydroxy-6-(D-erythro-1,2,3-trihydroxypropyl)-7,8-dihydropteridine glycolaldehyde-lyase (DHNPAr)
   2-Amino-4-hydroxy-6-(D-erythro-1,2,3-trihydroxypropyl)-7,8-dihydropteridine <=> 2-Amino-4-hydroxy-6-hydroxymethyl-7,8-dihydropteridine + Glycolaldehyde  (cytoplasm)

7. ATP:2-amino-4-hydroxy-6-hydroxymethyl-7,8-dihydropteridine 6'-pyrophosphotransferase (HPPK)
   2-Amino-4-hydroxy-6-hydroxymethyl-7,8-dihydropteridine + ATP => 2-Amino-7,8-dihydro-4-hydroxy-6-(diphosphooxymethyl)pteridine + AMP  (cytoplasm)
   MetaNetX MNXR138523

8. gamma-glutamyl hydrolase (THFGLUH), EC 3.4.17.11
   H2O + Tetrahydrofolyl-[Glu](2) => L-Glutamate + H+ + 5,6,7,8-Tetrahydrofolate  (cytoplasm)
   Genes: GFH25699.1 or GFH25699.1
   MetaNetX MNXR143411